Biosynthesis of secondary metabolites - Bifidobacterium breve DSM 20213 = JCM 1192 (part 2 of 2)
KEGG pathway bbrd01110
Organism: Bifidobacterium breve DSM 20213 = JCM 1192 (Prokaryotes > Bacteria > Actinomycetota > Bifidobacterium)
Derived from the reference map by orthology, which does not show that the pathway is active here.

Further reactions:
* Dimethylallyl diphosphate <=> tRNA containing 6-isopentenyladenosine. Dimethylallyl diphosphate + tRNA adenine <=> Diphosphate + tRNA containing 6-isopentenyladenosine (R01122, EC 2.5.1.75). Catalysed by tRNA dimethylallyltransferase: BBBR_1187.
* Dimethylallyl diphosphate <=> 1-Hydroxy-2-methyl-2-butenyl 4-diphosphate. Dimethylallyl diphosphate + 2 Oxidized ferredoxin + H2O <=> 1-Hydroxy-2-methyl-2-butenyl 4-diphosphate + 2 Reduced ferredoxin + 2 H+ (R08210, EC 1.17.7.4). Catalysed by 4-hydroxy-3-methylbut-2-en-1-yl diphosphate reductase: BBBR_1234.
* (S)-2-Acetolactate <=> (R)-Acetoin. (S)-2-Acetolactate <=> (R)-Acetoin + CO2 (R02948, EC 4.1.1.5). Catalysed by acetolactate decarboxylase: BBBR_1642.
* L-Valine <=> 3-Methyl-2-oxobutanoic acid. L-Valine + Pyruvate <=> 3-Methyl-2-oxobutanoic acid + L-Alanine (R01215, EC 2.6.1.66). Catalysed by alanine-synthesizing transaminase: BBBR_0949.
* 2-Oxoglutarate <=> Succinyl-CoA. 2-Oxoglutarate + CoA + NAD+ <=> Succinyl-CoA + CO2 + NADH + H+ (R08549, EC 1.2.1.105). Catalysed by dihydrolipoyl dehydrogenase: BBBR_0620.
* L-Glutamate <=> 2-Oxoglutarate. 2 L-Glutamate + NADP+ <=> L-Glutamine + 2-Oxoglutarate + NADPH + H+ (R00114, EC 1.4.1.13). Catalysed by glutamate synthase (NADPH) large chain: BBBR_0898; glutamate synthase (NADPH) small chain: BBBR_0899.
* L-Glutamate <=> L-Glutamyl 5-phosphate. ATP + L-Glutamate <=> ADP + L-Glutamyl 5-phosphate (R00239, EC 2.7.2.11). Catalysed by glutamate 5-kinase: BBBR_1734.
* L-Glutamate <=> N-Acetyl-L-glutamate. Acetyl-CoA + L-Glutamate <=> CoA + N-Acetyl-L-glutamate (R00259, EC 2.3.1.1). Catalysed by glutamate N-acetyltransferase / amino-acid N-acetyltransferase: BBBR_0631.
* N-Acetyl-L-glutamate <=> N-Acetyl-L-glutamate 5-phosphate. ATP + N-Acetyl-L-glutamate <=> ADP + N-Acetyl-L-glutamate 5-phosphate (R02649, EC 2.7.2.8). Catalysed by acetylglutamate kinase: BBBR_0632.
* 3-Phospho-D-glycerate <=> 3-Phospho-D-glyceroyl phosphate. ATP + 3-Phospho-D-glycerate <=> ADP + 3-Phospho-D-glyceroyl phosphate (R01512, EC 2.7.2.3). Catalysed by phosphoglycerate kinase: BBBR_0944.
* 3-Phospho-D-glycerate <=> 3-Phosphonooxypyruvate. 3-Phospho-D-glycerate + NAD+ <=> 3-Phosphonooxypyruvate + NADH + H+ (R01513, EC 1.1.1.95). Catalysed by D-3-phosphoglycerate dehydrogenase / 2-oxoglutarate reductase: BBBR_1329.
* L-Serine <=> Pyruvate. L-Serine <=> Pyruvate + Ammonia (R00220, EC 4.3.1.17, 4.3.1.19). Catalysed by L-serine dehydratase: BBBR_0680; threonine dehydratase: BBBR_1862.
* L-Serine <=> O-Phospho-L-serine. O-Phospho-L-serine + H2O <=> L-Serine + Orthophosphate (R00582, EC 3.1.3.3). Catalysed by phosphoserine phosphatase: BBBR_1449.
* O-Phospho-L-serine <=> 3-Phosphonooxypyruvate. O-Phospho-L-serine + 2-Oxoglutarate <=> 3-Phosphonooxypyruvate + L-Glutamate (R04173, EC 2.6.1.52). Catalysed by phosphoserine aminotransferase: BBBR_1569.
* L-Serine <=> L-Cysteine. L-Serine + Hydrogen sulfide <=> L-Cysteine + H2O (R00891, EC 4.2.1.22). Catalysed by cystathionine beta-synthase: BBBR_0462.
* L-Serine <=> L-Cystathionine. L-Serine + L-Homocysteine <=> L-Cystathionine + H2O (R01290, EC 4.2.1.22). Catalysed by cystathionine beta-synthase: BBBR_0462.
* L-Cystathionine <=> L-Homocysteine. L-Cystathionine + H2O <=> L-Homocysteine + Ammonia + Pyruvate (R01286, EC 4.4.1.13). Catalysed by cysteine-S-conjugate beta-lyase: BBBR_0586; cysteine-S-conjugate beta-lyase: BBBR_0765.
* 2-(2'-Methylthio)ethylmalic acid <=> 3-(2'-Methylthio)ethylmalic acid (R08620, EC 4.2.1.170). Catalysed by 3-isopropylmalate/(R)-2-methylmalate dehydratase large subunit: BBBR_1771.
* 2-Oxo-5-methylthiopentanoic acid <=> Homomethionine. 2-Oxo-5-methylthiopentanoic acid + L-Amino acid <=> Homomethionine + 2-Oxo acid (R08622, EC 2.6.1.-). Catalysed by branched-chain amino acid aminotransferase: BBBR_0888.
* L-Homocysteine <=> L-Methionine. 5-Methyltetrahydropteroyltri-L-glutamate + L-Homocysteine <=> Tetrahydropteroyltri-L-glutamate + L-Methionine (R04405, EC 2.1.1.14). Catalysed by 5-methyltetrahydropteroyltriglutamate--homocysteine methyltransferase: BBBR_0917.
* D-Glycerate <=> 2-Phospho-D-glycerate. D-Glycerate + ATP <=> 2-Phospho-D-glycerate + ADP (R08572, EC 2.7.1.165). Catalysed by glycerate 2-kinase: BBBR_1226.
* 2-Phospho-D-glycerate <=> Phosphoenolpyruvate. 2-Phospho-D-glycerate <=> Phosphoenolpyruvate + H2O (R00658, EC 4.2.1.11). Catalysed by enolase 1/2/3: BBBR_0675.
* 2-Phospho-D-glycerate <=> 3-Phospho-D-glycerate (R01518, EC 5.4.2.11). Catalysed by 2,3-bisphosphoglycerate-dependent phosphoglycerate mutase: BBBR_1088, BBBR_1573.
* Ammonia <=> L-Glutamine. L-Glutamine + H2O <=> L-Glutamate + Ammonia (R00256, EC 6.3.5.5). Catalysed by carbamoyl-phosphate synthase large subunit: BBBR_0579; carbamoyl-phosphate synthase small subunit: BBBR_0578.
* L-Proline <=> (S)-1-Pyrroline-5-carboxylate. L-Proline + NAD+ <=> (S)-1-Pyrroline-5-carboxylate + NADH + H+ (R01248, EC 1.5.1.2). Catalysed by pyrroline-5-carboxylate reductase: BBBR_0783.
* L-Proline <=> (S)-1-Pyrroline-5-carboxylate. L-Proline + NADP+ <=> (S)-1-Pyrroline-5-carboxylate + NADPH + H+ (R01251, EC 1.5.1.2). Catalysed by pyrroline-5-carboxylate reductase: BBBR_0783.
* Links sn-Glycerol 3-phosphate and Glycerol. sn-Glycerol 3-phosphate + H2O <=> Glycerol + Orthophosphate (R00841, EC 3.1.3.21). Catalysed by glycerol-1-phosphatase: BBBR_0651.
* Links D-Glyceraldehyde and D-Glycerate. D-Glyceraldehyde + NAD+ + H2O <=> D-Glycerate + NADH + H+ (R01752, EC 1.2.1.3). Catalysed by aldehyde dehydrogenase (NAD+): BBBR_0511.
* Phosphatidate <=> CDP-diacylglycerol. CTP + Phosphatidate <=> Diphosphate + CDP-diacylglycerol (R01799, EC 2.7.7.41). Catalysed by phosphatidate cytidylyltransferase: BBBR_1054.
* Phosphatidate <=> 1-Acyl-sn-glycerol 3-phosphate. Phosphatidate + CoA <=> 1-Acyl-sn-glycerol 3-phosphate + Acyl-CoA (R02241, EC 2.3.1.51). Catalysed by 1-acyl-sn-glycerol-3-phosphate acyltransferase: BBBR_1174.
* L-Glutamate 5-semialdehyde <=> L-Glutamyl 5-phosphate. L-Glutamate 5-semialdehyde + Orthophosphate + NADP+ <=> L-Glutamyl 5-phosphate + NADPH + H+ (R03313, EC 1.2.1.41). Catalysed by glutamate-5-semialdehyde dehydrogenase: BBBR_0665.
* N-Acetyl-L-glutamate 5-semialdehyde <=> N-Acetyl-L-glutamate 5-phosphate. N-Acetyl-L-glutamate 5-semialdehyde + Orthophosphate + NADP+ <=> N-Acetyl-L-glutamate 5-phosphate + NADPH + H+ (R03443, EC 1.2.1.38). Catalysed by N-acetyl-gamma-glutamyl-phosphate reductase: BBBR_0630.
* sn-Glycerol 3-phosphate <=> Glycerone phosphate. sn-Glycerol 3-phosphate + NAD+ <=> Glycerone phosphate + NADH + H+ (R00842, EC 1.1.1.94). Catalysed by glycerol-3-phosphate dehydrogenase (NAD(P)+): BBBR_0277.
* sn-Glycerol 3-phosphate <=> Glycerone phosphate. sn-Glycerol 3-phosphate + NADP+ <=> Glycerone phosphate + NADPH + H+ (R00844, EC 1.1.1.94). Catalysed by glycerol-3-phosphate dehydrogenase (NAD(P)+): BBBR_0277.
* D-Ribulose 5-phosphate <=> D-Xylulose 5-phosphate (R01529, EC 5.1.3.1). Catalysed by ribulose-phosphate 3-epimerase: BBBR_0991.
* D-Fructose 1,6-bisphosphate <=> Glycerone phosphate + D-Glyceraldehyde 3-phosphate (R01068, EC 4.1.2.13). Catalysed by fructose-bisphosphate aldolase, class II: BBBR_0082.
* D-Glyceraldehyde 3-phosphate <=> Glycerone phosphate (R01015, EC 5.3.1.1). Catalysed by triosephosphate isomerase (TIM): BBBR_0945.
* D-Glyceraldehyde 3-phosphate <=> 3-Phospho-D-glyceroyl phosphate. D-Glyceraldehyde 3-phosphate + Orthophosphate + NAD+ <=> 3-Phospho-D-glyceroyl phosphate + NADH + H+ (R01061, EC 1.2.1.12). Catalysed by glyceraldehyde 3-phosphate dehydrogenase (phosphorylating): BBBR_1232.
* D-Glyceraldehyde 3-phosphate + D-Fructose 6-phosphate <=> D-Erythrose 4-phosphate + D-Xylulose 5-phosphate. D-Fructose 6-phosphate + D-Glyceraldehyde 3-phosphate <=> D-Erythrose 4-phosphate + D-Xylulose 5-phosphate (R01067, EC 2.2.1.1). Catalysed by transketolase: BBBR_0953.
* D-Glyceraldehyde 3-phosphate + Sedoheptulose 7-phosphate <=> D-Xylulose 5-phosphate + D-Ribose 5-phosphate. Sedoheptulose 7-phosphate + D-Glyceraldehyde 3-phosphate <=> D-Ribose 5-phosphate + D-Xylulose 5-phosphate (R01641, EC 2.2.1.1). Catalysed by transketolase: BBBR_0953.
* D-Ribose 5-phosphate <=> 5-Phospho-alpha-D-ribose 1-diphosphate. ATP + D-Ribose 5-phosphate <=> AMP + 5-Phospho-alpha-D-ribose 1-diphosphate (R01049, EC 2.7.6.1). Catalysed by ribose-phosphate pyrophosphokinase: BBBR_0206, BBBR_0726.
* D-Ribose 5-phosphate <=> D-Ribulose 5-phosphate (R01056, EC 5.3.1.6). Catalysed by ribose 5-phosphate isomerase A: BBBR_1599.
* D-Glyceraldehyde 3-phosphate + Sedoheptulose 7-phosphate <=> D-Erythrose 4-phosphate + D-Fructose 6-phosphate. Sedoheptulose 7-phosphate + D-Glyceraldehyde 3-phosphate <=> D-Erythrose 4-phosphate + D-Fructose 6-phosphate (R08575, EC 2.2.1.2). Catalysed by transaldolase: BBBR_0952.
* 2-Oxoadipate <=> Glutaryl-CoA. 2-Oxoadipate + CoA + NAD+ <=> Glutaryl-CoA + CO2 + NADH + H+ (R01933, EC 1.2.1.-). Catalysed by dihydrolipoyl dehydrogenase: BBBR_0620.
* Indole <=> L-Tryptophan. L-Serine + Indole <=> L-Tryptophan + H2O (R00674, EC 4.2.1.20). Catalysed by tryptophan synthase alpha chain: BBBR_0993; tryptophan synthase beta chain: BBBR_0994.
* Propanoyl-CoA <=> (S)-Methylmalonyl-CoA. ATP + Propanoyl-CoA + HCO3- <=> ADP + Orthophosphate + (S)-Methylmalonyl-CoA (R01859, EC 6.4.1.3). Catalysed by propionyl-CoA carboxylase beta subunit: BBBR_1721; acetyl-CoA/propionyl-CoA/long-chain acyl-CoA carboxylase, biotin carboxylase, biotin carboxyl carrier protein: BBBR_1722.
* Prephenate <=> 3-(4-Hydroxyphenyl)pyruvate. Prephenate + NAD+ <=> 3-(4-Hydroxyphenyl)pyruvate + CO2 + NADH + H+ (R01728, EC 1.3.1.12). Catalysed by prephenate dehydrogenase: BBBR_1209.
* Isocitrate <=> Oxalosuccinate. Isocitrate + NADP+ <=> Oxalosuccinate + NADPH + H+ (R01899, EC 1.1.1.42). Catalysed by isocitrate dehydrogenase: BBBR_1063.
* Oxalosuccinate <=> 2-Oxoglutarate. Oxalosuccinate <=> 2-Oxoglutarate + CO2 (R00268, EC 1.1.1.42). Catalysed by isocitrate dehydrogenase: BBBR_1063.
* D-Glucose 1-phosphate <=> alpha-D-Glucose 6-phosphate (R00959, EC 5.4.2.2). Catalysed by phosphoglucomutase: BBBR_1594.
* alpha-D-Glucose 6-phosphate <=> beta-D-Glucose 6-phosphate (R02739, EC 5.1.3.15, 5.3.1.9). Catalysed by glucose-6-phosphate 1-epimerase: BBBR_0811, BBBR_1882; glucose-6-phosphate isomerase: BBBR_0345.
* beta-D-Glucose 6-phosphate <=> D-Glucono-1,5-lactone 6-phosphate. beta-D-Glucose 6-phosphate + NADP+ <=> D-Glucono-1,5-lactone 6-phosphate + NADPH + H+ (R02736, EC 1.1.1.363, 1.1.1.49). Catalysed by glucose-6-phosphate 1-dehydrogenase: BBBR_0188.
* D-Glucono-1,5-lactone 6-phosphate <=> 6-Phospho-D-gluconate. D-Glucono-1,5-lactone 6-phosphate + H2O <=> 6-Phospho-D-gluconate (R02035, EC 3.1.1.31). Catalysed by 6-phosphogluconolactonase: BBBR_0186; 6-phosphogluconolactonase: BBBR_0170.
* 6-Phospho-D-gluconate <=> D-Ribulose 5-phosphate. 6-Phospho-D-gluconate + NADP+ <=> D-Ribulose 5-phosphate + CO2 + NADPH + H+ (R01528, EC 1.1.1.44). Catalysed by 6-phosphogluconate dehydrogenase: BBBR_0185.
* 6-Phospho-D-gluconate <=> D-Ribulose 5-phosphate. 6-Phospho-D-gluconate + NAD+ <=> D-Ribulose 5-phosphate + CO2 + NADH + H+ (R10221, EC 1.1.1.343). Catalysed by 6-phosphogluconate dehydrogenase: BBBR_0185.
* beta-D-Glucose 6-phosphate <=> D-Glucono-1,5-lactone 6-phosphate. beta-D-Glucose 6-phosphate + NAD+ <=> D-Glucono-1,5-lactone 6-phosphate + NADH + H+ (R10907, EC 1.1.1.363). Catalysed by glucose-6-phosphate 1-dehydrogenase: BBBR_0188.
* alpha-D-Glucose 6-phosphate <=> beta-D-Fructose 6-phosphate (R02740, EC 5.3.1.9). Catalysed by glucose-6-phosphate isomerase: BBBR_0345.
* alpha-D-Glucose 6-phosphate <=> D-Fructose 6-phosphate (R13199, EC 5.3.1.9). Catalysed by glucose-6-phosphate isomerase: BBBR_0345.
* D-Glucose 1-phosphate <=> D-Glucose 6-phosphate (R08639, EC 5.4.2.2). Catalysed by phosphoglucomutase: BBBR_1594.
* D-Glucose 6-phosphate <=> D-Glucose. ATP + D-Glucose <=> ADP + D-Glucose 6-phosphate (R00299, EC 2.7.1.2). Catalysed by glucokinase: BBBR_0137, BBBR_0808, BBBR_1249, BBBR_1526.
* D-Glucose 6-phosphate <=> D-Fructose 6-phosphate (R00771, EC 5.3.1.9). Catalysed by glucose-6-phosphate isomerase: BBBR_0345.
* 1D-myo-Inositol 3-phosphate <=> myo-Inositol. 1D-myo-Inositol 3-phosphate + H2O <=> myo-Inositol + Orthophosphate (R01187, EC 3.1.3.25). Catalysed by myo-inositol-1(or 4)-monophosphatase: BBBR_1438.
* Starch <=> D-Glucose 1-phosphate. Starch + Orthophosphate <=> Amylose + D-Glucose 1-phosphate (R02111, EC 2.4.1.1). Catalysed by glycogen phosphorylase: BBBR_0046, BBBR_0805; 4-alpha-glucanotransferase: BBBR_0100, BBBR_1655; pullulanase: BBBR_0107.
* Starch <=> Maltose + Dextrin. Starch <=> Dextrin + Maltose (R02112, EC 3.2.1.133). Catalysed by cyclomaltodextrinase / maltogenic alpha-amylase / neopullulanase: BBBR_0825.
* Maltodextrin <=> Maltose. Maltodextrin + H2O <=> Maltose (R11262, EC 3.2.1.133). Catalysed by cyclomaltodextrinase / maltogenic alpha-amylase / neopullulanase: BBBR_0825.
* L-Homoserine <=> O-Succinyl-L-homoserine. Succinyl-CoA + L-Homoserine <=> CoA + O-Succinyl-L-homoserine (R01777, EC 2.3.1.46). Catalysed by homoserine O-succinyltransferase/O-acetyltransferase: BBBR_0259.
* O-Succinyl-L-homoserine <=> Succinate + L-Cystathionine. O-Succinyl-L-homoserine + L-Cysteine <=> L-Cystathionine + Succinate (R03260, EC 2.5.1.48). Catalysed by cystathionine gamma-synthase: BBBR_0463.
* Succinate <=> Succinyl-CoA. ATP + Succinate + CoA <=> ADP + Orthophosphate + Succinyl-CoA (R00405, EC 6.2.1.5). Catalysed by succinyl-CoA synthetase alpha subunit: BBBR_0968; succinyl-CoA synthetase beta subunit: BBBR_0967.
* Succinate <=> Fumarate. Quinone + Succinate <=> Hydroquinone + Fumarate (R02164, EC 1.3.5.1). Catalysed by succinate dehydrogenase flavoprotein subunit: BBBR_0770; succinate dehydrogenase iron-sulfur subunit: BBBR_0769.
* L-Threonine <=> Glycine. L-Threonine <=> Glycine + Acetaldehyde (R00751, EC 4.1.2.48). Catalysed by threonine aldolase: BBBR_0531.
* L-Threonine <=> 2-Oxobutanoate. L-Threonine <=> 2-Oxobutanoate + Ammonia (R00996, EC 4.3.1.19). Catalysed by threonine dehydratase: BBBR_1862.
* Penicillin <=> Penicilloic acid. Penicillin + H2O <=> Penicilloic acid (R06363, EC 3.5.2.6). Catalysed by beta-lactamase class A: BBBR_0189.
* Aminofructose 6-phosphate <=> Iminoerythrose 4-phosphate. Aminofructose 6-phosphate + D-Ribose 5-phosphate <=> Iminoerythrose 4-phosphate + Sedoheptulose 7-phosphate (R06590, EC 2.2.1.1). Catalysed by transketolase: BBBR_0953.
* AMP <=> ADP. ATP + AMP <=> 2 ADP (R00127, EC 2.7.4.3). Catalysed by adenylate kinase: BBBR_1619.
* IMP <=> 1-(5'-Phosphoribosyl)-5-formamido-4-imidazolecarboxamide. IMP + H2O <=> 1-(5'-Phosphoribosyl)-5-formamido-4-imidazolecarboxamide (R01127, EC 3.5.4.10). Catalysed by phosphoribosylaminoimidazolecarboxamide formyltransferase / IMP cyclohydrolase: BBBR_0970.
* IMP <=> Xanthosine 5'-phosphate. IMP + NAD+ + H2O <=> Xanthosine 5'-phosphate + NADH + H+ (R01130, EC 1.1.1.205). Catalysed by IMP dehydrogenase: BBBR_1062, BBBR_1508.
* Xanthosine 5'-phosphate <=> Xanthine. Xanthosine 5'-phosphate + Diphosphate <=> Xanthine + 5-Phospho-alpha-D-ribose 1-diphosphate (R02142, EC 2.4.2.22, 2.4.2.8). Catalysed by hypoxanthine phosphoribosyltransferase: BBBR_1535; xanthine phosphoribosyltransferase: BBBR_0843.
* (S)-Lactate <=> Pyruvate. (S)-Lactate + NAD+ <=> Pyruvate + NADH + H+ (R00703, EC 1.1.1.27). Catalysed by L-lactate dehydrogenase: BBBR_0947, BBBR_1334.
* Ethanol <=> Acetaldehyde. Ethanol + NAD+ <=> Acetaldehyde + NADH + H+ (R00754, EC 1.1.1.1). Catalysed by acetaldehyde dehydrogenase / alcohol dehydrogenase: BBBR_1644.
* 5-Phosphoribosylamine <=> 5-Phospho-alpha-D-ribose 1-diphosphate. 5-Phosphoribosylamine + Diphosphate + L-Glutamate <=> L-Glutamine + 5-Phospho-alpha-D-ribose 1-diphosphate + H2O (R01072, EC 2.4.2.14). Catalysed by amidophosphoribosyltransferase: BBBR_0514.
* L-Leucine <=> 4-Methyl-2-oxopentanoate. L-Leucine + 2-Oxoglutarate <=> 4-Methyl-2-oxopentanoate + L-Glutamate (R01090, EC 2.6.1.42). Catalysed by branched-chain amino acid aminotransferase: BBBR_0888.
* alpha-D-Glucose <=> beta-D-Glucose (R01602, EC 5.1.3.3). Catalysed by aldose 1-epimerase: BBBR_1235, BBBR_1236.
* beta-D-Glucose <=> beta-D-Glucose 6-phosphate. ATP + beta-D-Glucose <=> ADP + beta-D-Glucose 6-phosphate (R01600, EC 2.7.1.2). Catalysed by glucokinase: BBBR_0137, BBBR_0808, BBBR_1249, BBBR_1526.
* beta-D-Glucose <=> beta-D-Glucose 6-phosphate. Polyphosphate + beta-D-Glucose <=> Polyphosphate + beta-D-Glucose 6-phosphate (R02187, EC 2.7.1.63). Catalysed by polyphosphate glucokinase: BBBR_1380.
* Apo-[acyl-carrier protein] <=> Acyl-carrier protein. CoA + Apo-[acyl-carrier protein] <=> Adenosine 3',5'-bisphosphate + Acyl-carrier protein (R01625, EC 2.7.8.7). Catalysed by holo-[acyl-carrier protein] synthase: BBBR_0300.
* alpha-D-Glucose <=> alpha-D-Glucose 6-phosphate. ATP + alpha-D-Glucose <=> ADP + alpha-D-Glucose 6-phosphate (R01786, EC 2.7.1.2). Catalysed by glucokinase: BBBR_0137, BBBR_0808, BBBR_1249, BBBR_1526.
* alpha-D-Glucose <=> alpha-D-Glucose 6-phosphate. Polyphosphate + alpha-D-Glucose <=> Polyphosphate + alpha-D-Glucose 6-phosphate (R02189, EC 2.7.1.63). Catalysed by polyphosphate glucokinase: BBBR_1380.
* N-Acetylornithine <=> N-Acetyl-L-glutamate 5-semialdehyde. N-Acetylornithine + 2-Oxoglutarate <=> N-Acetyl-L-glutamate 5-semialdehyde + L-Glutamate (R02283, EC 2.6.1.11). Catalysed by acetylornithine/N-succinyldiaminopimelate aminotransferase: BBBR_0633.
* Prunasin <=> Mandelonitrile. Prunasin + H2O <=> Mandelonitrile + D-Glucose (R02558, EC 3.2.1.21). Catalysed by beta-glucosidase: BBBR_1474, BBBR_1479, BBBR_1906, BBBR_1910; beta-glucosidase: BBBR_1660.
* Prunasin <=> Amygdalin. Prunasin + D-Glucose <=> Amygdalin + H2O (R02985, EC 3.2.1.21). Catalysed by beta-glucosidase: BBBR_1474, BBBR_1479, BBBR_1906, BBBR_1910; beta-glucosidase: BBBR_1660.
* 5-Phosphoribosylamine <=> 5'-Phosphoribosylglycinamide. ATP + 5-Phosphoribosylamine + Glycine <=> ADP + Orthophosphate + 5'-Phosphoribosylglycinamide (R04144, EC 6.3.4.13). Catalysed by phosphoribosylamine---glycine ligase: BBBR_0512.
* 5'-Phosphoribosyl-N-formylglycinamide <=> 2-(Formamido)-N1-(5'-phosphoribosyl)acetamidine. ATP + 5'-Phosphoribosyl-N-formylglycinamide + L-Glutamine + H2O <=> ADP + Orthophosphate + 2-(Formamido)-N1-(5'-phosphoribosyl)acetamidine + L-Glutamate (R04463, EC 6.3.5.3). Catalysed by phosphoribosylformylglycinamidine synthase: BBBR_0526.
* 2-(Formamido)-N1-(5'-phosphoribosyl)acetamidine <=> Aminoimidazole ribotide. ATP + 2-(Formamido)-N1-(5'-phosphoribosyl)acetamidine <=> ADP + Orthophosphate + Aminoimidazole ribotide (R04208, EC 6.3.3.1). Catalysed by phosphoribosylformylglycinamidine cyclo-ligase: BBBR_0513.
* Aminoimidazole ribotide <=> 5-Carboxyamino-1-(5-phospho-D-ribosyl)imidazole. ATP + Aminoimidazole ribotide + HCO3- <=> ADP + Orthophosphate + 5-Carboxyamino-1-(5-phospho-D-ribosyl)imidazole (R07404, EC 6.3.4.18). Catalysed by 5-(carboxyamino)imidazole ribonucleotide synthase: BBBR_0495.
* 5-Carboxyamino-1-(5-phospho-D-ribosyl)imidazole <=> 1-(5-Phospho-D-ribosyl)-5-amino-4-imidazolecarboxylate (R07405, EC 5.4.99.18). Catalysed by 5-(carboxyamino)imidazole ribonucleotide mutase: BBBR_0494.
* 1-(5-Phospho-D-ribosyl)-5-amino-4-imidazolecarboxylate <=> 1-(5'-Phosphoribosyl)-5-amino-4-(N-succinocarboxamide)-imidazole. ATP + 1-(5-Phospho-D-ribosyl)-5-amino-4-imidazolecarboxylate + L-Aspartate <=> ADP + Orthophosphate + 1-(5'-Phosphoribosyl)-5-amino-4-(N-succinocarboxamide)-imidazole (R04591, EC 6.3.2.6). Catalysed by phosphoribosylaminoimidazole-succinocarboxamide synthase: BBBR_0527.
* 1-(5'-Phosphoribosyl)-5-amino-4-(N-succinocarboxamide)-imidazole <=> 1-(5'-Phosphoribosyl)-5-amino-4-imidazolecarboxamide. 1-(5'-Phosphoribosyl)-5-amino-4-(N-succinocarboxamide)-imidazole <=> Fumarate + 1-(5'-Phosphoribosyl)-5-amino-4-imidazolecarboxamide (R04559, EC 4.3.2.2). Catalysed by adenylosuccinate lyase: BBBR_1433.
* 1-(5'-Phosphoribosyl)-5-amino-4-imidazolecarboxamide <=> 1-(5'-Phosphoribosyl)-5-formamido-4-imidazolecarboxamide. 10-Formyltetrahydrofolate + 1-(5'-Phosphoribosyl)-5-amino-4-imidazolecarboxamide <=> Tetrahydrofolate + 1-(5'-Phosphoribosyl)-5-formamido-4-imidazolecarboxamide (R04560, EC 2.1.2.3). Catalysed by phosphoribosylaminoimidazolecarboxamide formyltransferase / IMP cyclohydrolase: BBBR_0970.
* 5'-Phosphoribosylglycinamide <=> 5'-Phosphoribosyl-N-formylglycinamide. Formate + ATP + 5'-Phosphoribosylglycinamide <=> ADP + Orthophosphate + 5'-Phosphoribosyl-N-formylglycinamide (R06974, EC 6.3.1.21). Catalysed by phosphoribosylglycinamide formyltransferase 2: BBBR_0528.
* Very-long-chain acyl-CoA <=> Very-long-chain alpha-carboxyacyl-CoA. ATP + Very-long-chain acyl-CoA + HCO3- <=> ADP + Orthophosphate + Very-long-chain alpha-carboxyacyl-CoA (R13256, EC 6.4.1.-). Catalysed by acetyl-CoA/propionyl-CoA/long-chain acyl-CoA carboxylase, biotin carboxylase, biotin carboxyl carrier protein: BBBR_1722.
* Links Sinigrin and Sinigrin-6-phosphate. Sinigrin + Protein N(pi)-phospho-L-histidine <=> Sinigrin-6-phosphate + Protein histidine (R13791, EC 2.7.1.-). Catalysed by beta-glucoside PTS system EIICBA component: BBBR_1593.
* UDP-glucose <=> D-Glucose 1-phosphate. UTP + D-Glucose 1-phosphate <=> Diphosphate + UDP-glucose (R00289, EC 2.7.7.9). Catalysed by UTP--glucose-1-phosphate uridylyltransferase: BBBR_0975.
* D-Fructose <=> D-Fructose 6-phosphate. ATP + D-Fructose <=> ADP + D-Fructose 6-phosphate (R00760, EC 2.7.1.4). Catalysed by fructokinase: BBBR_1251.
* Sucrose <=> D-Fructose. Sucrose + H2O <=> D-Fructose + D-Glucose (R00801, EC 3.2.1.20, 3.2.1.26). Catalysed by alpha-glucosidase: BBBR_0095, BBBR_0101; beta-fructofuranosidase: BBBR_1379.
* Enzyme N6-(dihydrolipoyl)lysine + NAD+ <=> Enzyme N6-(lipoyl)lysine + NADH + H+ (R07618, EC 1.8.1.4). Catalysed by dihydrolipoyl dehydrogenase: BBBR_0620.

Modules complete in this genome:
* Valine/isoleucine biosynthesis, pyruvate => valine / 2-oxobutanoate => isoleucine (M00019)
* Threonine biosynthesis, aspartate => homoserine => threonine (M00018)
* Leucine biosynthesis, 2-oxoisovalerate => 2-oxoisocaproate (M00432)
* dTDP-L-Rha biosynthesis, Glc-1P => dTDP-L-Rha (M00793)

Related pathways:
* Glycolysis / Gluconeogenesis; Citrate cycle (TCA cycle); Pentose phosphate pathway; Ascorbate and aldarate metabolism; Ubiquinone and other terpenoid-quinone biosynthesis; Arginine biosynthesis; Purine metabolism; Alanine, aspartate and glutamate metabolism; Glycine, serine and threonine metabolism; Monobactam biosynthesis; Cysteine and methionine metabolism; Valine, leucine and isoleucine degradation; Valine, leucine and isoleucine biosynthesis; Lysine biosynthesis; Carbapenem biosynthesis; Histidine metabolism; Tryptophan metabolism; Phenylalanine, tyrosine and tryptophan biosynthesis; Novobiocin biosynthesis; Cyanoamino acid metabolism; Starch and sucrose metabolism; Streptomycin biosynthesis; Polyketide sugar unit biosynthesis; Acarbose and validamycin biosynthesis; Glycerophospholipid metabolism; Glyoxylate and dicarboxylate metabolism; Butanoate metabolism; Riboflavin metabolism; Pantothenate and CoA biosynthesis; Terpenoid backbone biosynthesis; Biosynthesis of various plant secondary metabolites
